Reactions with no subsystem in Pelodictyon phaeoclathratiforme (strain DSM 5477 / BU-1) (part 3 of 4)
Subsystem of Path2Models BMID000000141368, a genome-scale metabolic model of Pelodictyon phaeoclathratiforme (strain DSM 5477 / BU-1). It holds 577 reactions and 377 genes.

- 2 H(+) + 2-Methyl-4-amino-5-hydroxymethylpyrimidine diphosphate + 2-(2-carboxy-4-methylthiazol-5-yl)ethyl phosphate <-> diphosphate(3-) + CO(2) + thiamine(1+) monophosphate(2-) in the intracellular. MNXR62640_i (EC 2.5.1.3), encoded by MetaCyc_GHBF_1529_MONOMER.
- 2 H(+) + S-adenosyl-L-methionine + cobalt-precorrin-7 <-> CO(2) + S-adenosyl-L-homocysteine + cobalt-precorrin-8x in the intracellular. MNXR9219_i (EC 2.1.1.196), no gene assigned.
- cobalt-precorrin-8x <-> cobyrinate in the intracellular. MNXR37818_i, no gene assigned.
- 2 H2O + 2 ATP + 2 L-glutamine zwitterion + cobyrinate <-> 3 H(+) + 2 ADP + 2 L-glutamate + 2 phosphate + cob(II)yrinic acid a,c diamide(4-) in the intracellular. MNXR63614_i (EC 6.3.5.11), encoded by MetaCyc_GHBF_1144_MONOMER or MetaCyc_GHBF_1732_MONOMER or MetaCyc_GHBF_1794_MONOMER or MetaCyc_GHBF_2368_MONOMER or MetaCyc_GHBF_2402_MONOMER or MetaCyc_GHBF_2485_MONOMER.
- 3 H(+) + flavin mononucleotide + 2 cob(I)yrinate a,c-diamide <-> FMNH2 + 2 cob(II)yrinic acid a,c diamide(4-) in the intracellular. MNXR62101_i (EC 1.16.8.1), encoded by MetaCyc_GHBF_1291_MONOMER.
- H(+) + NADH(2-) + FMNH2 + dioxygen <-> 5,6-dimethylbenzimidazole + D-erythrose 4-phosphate(2-) + unknown + NAD(+) in the intracellular. MNXR23444_i (EC 1.14.99.40), encoded by MetaCyc_GHBF_1291_MONOMER.
- H(+) + NADH(2-) + a trans dodec-2-enoyl-[acp] <-> a dodecanoyl-[acp] + NAD(+) in the intracellular. MNXR23952_i (EC 1.3.1.9), no gene assigned.
- H(+) + NADH(2-) + a trans-Δ2-decenoyl-[acp] <-> a decanoyl-[acp] + NAD(+) in the intracellular. MNXR23951_i (EC 1.3.1.9), no gene assigned.
- H(+) + NADH(2-) + a trans hex-2-enoyl-[acp] <-> a hexanoyl-[acp] + NAD(+) in the intracellular. MNXR23949_i (EC 1.3.1.9), no gene assigned.
- H(+) + NADH(2-) + a trans-octadec-2-enoyl-[acp] <-> a stearoyl-[acp] + NAD(+) in the intracellular. MNXR23934_i (EC 1.3.1.9), no gene assigned.
- H2O + NAD(+) + a primary alcohol <-> H(+) + NADH(2-) + alkyl hydroperoxide in the intracellular. MNXR62107_i (EC 1.8.1.-), encoded by MetaCyc_GHBF_377_MONOMER or MetaCyc_GHBF_1101_MONOMER or MetaCyc_GHBF_2188_MONOMER.
- [protein]-disulfide + H2O + a primary alcohol <-> alkyl hydroperoxide + 2 peptidyl-cysteine in the intracellular. MNXR61450_i (EC 1.11.1.15), encoded by MetaCyc_GHBF_1167_MONOMER.
- thioredoxin + alkyl hydroperoxide <-> thioredoxin disulfide + H2O + a primary alcohol in the intracellular. MNXR63926_i (EC 1.11.1.15), encoded by MetaCyc_GHBF_1167_MONOMER or MetaCyc_GHBF_1926_MONOMER.
- a primary alcohol + phosphate <-> phosphate monoester (0) + H2O in the intracellular. phosphate-monoester phosphohydrolase (EC 3.1.3.1, 3.1.3.2), encoded by MetaCyc_GHBF_937_MONOMER or MetaCyc_GHBF_684_MONOMER or MetaCyc_GHBF_1733_MONOMER. KEGG R00626.
- H2O + glycerol 1-phosphodiester <-> H(+) + sn-glycerol 3-phosphate(2-) + a primary alcohol in the intracellular. Glycerophosphodiester glycerophosphohydrolase (EC 3.1.4.46), encoded by MetaCyc_GHBF_222_MONOMER. KEGG R00857.
- sn-glycerol 1-phosphate(2-) + a diacylglycerol prolipoprotein <-> a prolipoprotein + sn-glycerol 3-phosphate(2-) in the intracellular. MNXR63856_i, encoded by MetaCyc_GHBF_1419_MONOMER or MetaCyc_GHBF_2350_MONOMER.
- hexadecanedioyl-CoA: C37H60N7O19P3S + sn-glycerol 3-phosphate(2-) <-> CoA + 1-C16:0-DCA-2-LPA: C19H35O9P in the intracellular. RXN-13805, encoded by MetaCyc_GHBF_211_MONOMER.
- thioredoxin + ribonucleoside diphosphate <-> thioredoxin disulfide + H2O + 2'-deoxyribonucleoside diphosphate in the intracellular. 2'-Deoxyribonucleoside diphosphate:oxidized-thioredoxin 2'-oxidoreductase (EC 1.17.4.1), encoded by MetaCyc_GHBF_895_MONOMER. KEGG R04294.
- thioredoxin + a protein-L-methionine-(R)-S-oxide <-> thioredoxin disulfide + H2O + L-methionine zwitterion in the intracellular. MNXR61474_i (EC 1.8.4.12), encoded by MetaCyc_GHBF_1166_MONOMER.
- H2O + a protein with N-terminal methionine <-> L-methionine zwitterion + a peptide in the intracellular. MNXR61744_i (EC 3.4.11.18), encoded by MetaCyc_GHBF_323_MONOMER.
- thioredoxin + a protein-L-methionine-(S)-S-oxide <-> thioredoxin disulfide + H2O + L-methionine zwitterion in the intracellular. MNXR63596_i (EC 1.8.4.11), encoded by MetaCyc_GHBF_1123_MONOMER.
- 2 H(+) + an epoxyqueuosine34 in tRNA + adenine + L-methionine zwitterion <-> a 7-aminomethyl-7-deazaguanosine34 in tRNA + S-adenosyl-L-methionine in the intracellular. MNXR24120_i (EC 2.4.99.17), encoded by MetaCyc_GHBF_865_MONOMER or MetaCyc_GHBF_1643_MONOMER.
- 7-ammoniomethyl-7-deazaguanine + a guanine34 in tRNA <-> a 7-aminomethyl-7-deazaguanosine34 in tRNA + guanine in the intracellular. MNXR63854_i (EC 2.4.2.29), encoded by MetaCyc_GHBF_1789_MONOMER.
- H(+) + queuine + a guanine34 in tRNA <-> guanine + queuosine at position 34 of a tRNA in the intracellular. MNXR62085_i (EC 2.4.2.29), encoded by MetaCyc_GHBF_1789_MONOMER.
- an epoxyqueuosine34 in tRNA <-> queuosine at position 34 of a tRNA in the intracellular. MNXR49556_i, encoded by MetaCyc_GHBF_2301_MONOMER.
- H(+) + DNA-6-Methyl-Amino-Purines + S-adenosyl-L-homocysteine <-> DNA-Adenines + S-adenosyl-L-methionine in the intracellular. R02961 (EC 2.1.1.72), encoded by MetaCyc_GHBF_1147_MONOMER. KEGG R02961.
- H(+) + S-adenosyl-L-homocysteine + cobalt-precorrin-7 <-> S-adenosyl-L-methionine + cobalt-precorrin-6B in the intracellular. MNXR17541_i (EC 2.1.1.-), no gene assigned.
- H(+) + cobalt-precorrin-6A + NADPH <-> cobalt-precorrin-6B + NADP(+) in the intracellular. MNXR1262_i, no gene assigned.
- 2 H(+) + riboflavin + NADPH <-> H(+) + reduced riboflavin + NADP(+) in the intracellular. reduced-riboflavin:NADP+ oxidoreductase (EC 1.5.1.30, 1.5.1.41), encoded by MetaCyc_GHBF_773_MONOMER or MetaCyc_GHBF_1203_MONOMER or MetaCyc_GHBF_1933_MONOMER. KEGG R05707.
- H(+) + a cis,cis-delta9,27-3-oxo-C46:2-[acp] + NADPH <-> a cis,cis-delta9,27-3-hydroxyC46:2-[acp] + NADP(+) in the intracellular. MNXR64073_i (EC 1.1.1.100), encoded by MetaCyc_GHBF_208_MONOMER.
- H(+) + a cis,cis-delta15,27-3-oxo-C46:2-[acp] + NADPH <-> a cis,cis-delta15,27-3-hydroxyC46:2-[acp] + NADP(+) in the intracellular. MNXR64065_i (EC 1.1.1.100), encoded by MetaCyc_GHBF_208_MONOMER.
- H(+) + a cis,cis-delta19,37-3-oxo-C56:2-[acp] + NADPH <-> a cis,cis-delta19,37-3-hydroxy-C56:2-[acp] + NADP(+) in the intracellular. MNXR64059_i (EC 1.1.1.100), encoded by MetaCyc_GHBF_208_MONOMER.
- H(+) + a 3-oxo-petroslinoyl-[acp] + NADPH <-> a (R)-3-hydroxypetroselinoyl-[acp] + NADP(+) in the intracellular. MNXR23888_i (EC 1.1.1.100), encoded by MetaCyc_GHBF_208_MONOMER.
- H(+) + NADPH + a 3-oxoacyl-[acp] <-> NADP(+) + a (3R)-3-hydroxyacyl-[acyl-carrier protein] in the intracellular. MNXR19616_i (EC 1.1.1.100), encoded by MetaCyc_GHBF_208_MONOMER.
- H2O + a trans-2-enoyl-[acyl-carrier protein] <-> a (3R)-3-hydroxyacyl-[acyl-carrier protein] in the intracellular. MNXR19611_i (EC 4.2.1.59), no gene assigned.
- H(+) + a 3-oxo-glutaryl-[acp] methyl ester + NADPH <-> a 3R-hydroxyglutaryl-[acp] methyl ester + NADP(+) in the intracellular. MNXR21506_i (EC 1.1.1.100), no gene assigned.
- a 3R-hydroxyglutaryl-[acp] methyl ester <-> an enoylglutaryl-[acp] methyl ester + H2O in the intracellular. MNXR21507_i (EC 4.2.1.59), no gene assigned.
- H(+) + NADPH + 3-oxo-docosapentaenoyl-CoA <-> NADP(+) + 3-hydroxy-docosapentaenoyl-CoA in the intracellular. MNXR62989_i (EC 1.1.1.100), encoded by MetaCyc_GHBF_208_MONOMER.
- H(+) + 2 Farnesyl diphosphate + NADPH <-> 2 diphosphate(3-) + squalene + NADP(+) in the intracellular. squalene synthase (EC 2.5.1.21), encoded by MetaCyc_GHBF_1765_MONOMER. KEGG R06223.
- H2O + ribonucleoside triphosphate <-> H(+) + diphosphate(3-) + a nucleoside monophosphate in the intracellular. MNXR36946_i (EC 3.6.1.19), encoded by MetaCyc_GHBF_2833_MONOMER.
- DNA <-> a nucleoside monophosphate in the intracellular. MNXR37948_i (EC 3.1.11.-), encoded by MetaCyc_GHBF_6_MONOMER.
- a tRNA precursor with a 5' extension and a short 3' extension <-> a tRNA precursor with a 5' extension + a nucleoside monophosphate in the intracellular. MNXR38001_i (EC 3.1.13.5), no gene assigned.
- a tRNA precursor with a 5' extension <-> a single-stranded RNA + an uncharged tRNA in the intracellular. MNXR24308_i (EC 3.1.26.5), encoded by MetaCyc_GHBF_2977_MONOMER.
- a tRNA precursor with a 5' extension and a short 3' extension <-> a single-stranded RNA + a tRNA precursor with a short 3' extension in the intracellular. MNXR19665_i (EC 3.1.26.5), encoded by MetaCyc_GHBF_2977_MONOMER.
- RNase III mRNA processing substrate <-> RNase III processing product mRNA + 2 a single-stranded RNA in the intracellular. MNXR19663_i (EC 3.1.26.3), encoded by MetaCyc_GHBF_205_MONOMER.
- a tRNA precursor with a short 3' extension <-> an uncharged tRNA + a nucleoside monophosphate in the intracellular. MNXR38002_i (EC 3.1.13.5), no gene assigned.
- ribonucleoside diphosphate + an uncharged tRNA <-> a tRNA precursor with a short 3' extension + phosphate in the intracellular. MNXR38000_i (EC 2.7.7.56), no gene assigned.
- H2O + single-stranded DNA <-> a single-stranded oligodeoxyribonucleotide + a nucleoside monophosphate in the intracellular. MNXR61637_i (EC 3.1.11.6), encoded by MetaCyc_GHBF_263_MONOMER or MetaCyc_GHBF_2458_MONOMER.
- H2O + a nucleoside monophosphate <-> ribonucleoside + phosphate in the intracellular. 5'-ribonucleotide phosphohydrolase (EC 3.1.3.31, 3.1.3.5), encoded by MetaCyc_GHBF_831_MONOMER or MetaCyc_GHBF_1718_MONOMER or MetaCyc_GHBF_2431_MONOMER. KEGG R07297.
- a nucleoside monophosphate <-> RNase II degradation substrate mRNA in the intracellular. MNXR36848_i (EC 3.1.13.1), encoded by MetaCyc_GHBF_1950_MONOMER.
- a tRNA precursor with a 5' extension and a long 3' trailer <-> a tRNA precursor with a 5' extension and a short 3' extension + a nucleoside monophosphate in the intracellular. MNXR37998_i (EC 3.1.13.1), encoded by MetaCyc_GHBF_1950_MONOMER.
- a polycistronic tRNA precursor <-> a tRNA precursor with a 5' extension and a short 3' extension + a polycistronic tRNA precursor in the intracellular. MNXR24313_i (EC 3.1.26.12), no gene assigned.
- ribonucleoside diphosphate + a tRNA precursor with a 5' extension <-> a tRNA precursor with a 5' extension and a short 3' extension + phosphate in the intracellular. MNXR37999_i (EC 2.7.7.56), no gene assigned.
- a polycistronic tRNA precursor <-> a polycistronic tRNA precursor + a tRNA precursor with a 5' extension and a long 3' trailer in the intracellular. MNXR24306_i (EC 3.1.26.12), no gene assigned.
- a tRNA precursor with a 5' extension and a long 3' trailer <-> a tRNA precursor with a 5' extension + a nucleoside monophosphate in the intracellular. MNXR37944_i (EC 3.1.13.1), encoded by MetaCyc_GHBF_1950_MONOMER.
- a nucleoside monophosphate <-> mutated tRNA in the intracellular. MNXR38004_i (EC 3.1.13.1), encoded by MetaCyc_GHBF_1950_MONOMER.
- H2O + a RNA-DNA hybrid <-> DNA + a nucleoside monophosphate in the intracellular. MNXR61655_i (EC 3.1.26.4), encoded by MetaCyc_GHBF_720_MONOMER or MetaCyc_GHBF_18_MONOMER.
- 2'-deoxyribonucleoside triphosphate + DNA <-> diphosphate(3-) + DNA in the intracellular. Deoxynucleoside triphosphate:DNA deoxynucleotidyltransferase (EC 2.7.7.31, 2.7.7.49, 2.7.7.7), encoded by MetaCyc_GHBF_2233_MONOMER or MetaCyc_GHBF_2387_MONOMER or MetaCyc_GHBF_428_MONOMER or MetaCyc_GHBF_982_MONOMER or MetaCyc_GHBF_1095_MONOMER or MetaCyc_GHBF_1273_MONOMER or MetaCyc_GHBF_2156_MONOMER or MetaCyc_GHBF_6_MONOMER or MetaCyc_GHBF_729_MONOMER or MetaCyc_GHBF_1652_MONOMER or MetaCyc_GHBF_2623_MONOMER or MetaCyc_GHBF_2_MONOMER or MetaCyc_GHBF_669_MONOMER or MetaCyc_GHBF_1397_MONOMER or MetaCyc_GHBF_1576_MONOMER or MetaCyc_GHBF_1653_MONOMER. KEGG R00379.
- ATP + DNA <-> ADP + a double stranded DNA with 5'-terminal phosphate + phosphate in the intracellular. MNXR36856_i (EC 3.1.21.3), encoded by MetaCyc_GHBF_1963_MONOMER.
- diphosphate(3-) + RNA <-> RNA + ribonucleoside triphosphate in the intracellular. MNXR14612_i (EC 2.7.7.48, 2.7.7.6), encoded by MetaCyc_GHBF_329_MONOMER or MetaCyc_GHBF_2727_MONOMER or MetaCyc_GHBF_2728_MONOMER.
- RNA + ribonucleoside diphosphate <-> RNA + phosphate in the intracellular. MNXR17217_i (EC 2.7.7.56, 2.7.7.8), encoded by MetaCyc_GHBF_680_MONOMER.
- H2O + 2'-deoxyribonucleoside triphosphate + an oxidized flavodoxin <-> a reduced flavodoxin + ribonucleoside triphosphate in the intracellular. MNXR62120_i, encoded by MetaCyc_GHBF_2669_MONOMER.
- a 7,8-dihydroxy-long-chain acyl-[acp]: + dioxygen + a reduced flavodoxin <-> 7-oxoheptanoyl-[acyl-carrier-protein]: + an n-alkanal + 2 H2O + an oxidized flavodoxin in the intracellular. RXN-13991, no gene assigned.
- a 7-hydroxy-long-chain acyl-[acp]: + a reduced flavodoxin + dioxygen <-> a 7,8-dihydroxy-long-chain acyl-[acp]: + an oxidized flavodoxin + H2O in the intracellular. RXN-13836, no gene assigned.
- acyl-[acyl-carrier protein] + a reduced flavodoxin + dioxygen <-> a 7-hydroxy-long-chain acyl-[acp]: + an oxidized flavodoxin + H2O in the intracellular. RXN-13835, no gene assigned.
- H2O + dGTP(3-) + an oxidized flavodoxin <-> a reduced flavodoxin + GTP in the intracellular. MNXR24366_i, no gene assigned.
- H2O + dATP + an oxidized flavodoxin <-> ATP + a reduced flavodoxin in the intracellular. MNXR24365_i, no gene assigned.
- H2O + dCTP(3-) + an oxidized flavodoxin <-> a reduced flavodoxin + CTP(3-) in the intracellular. MNXR24363_i, no gene assigned.
- H2O + an oxidized flavodoxin + dUTP(3-) <-> UTP (3-) + a reduced flavodoxin in the intracellular. MNXR24364_i, no gene assigned.
- H(+) + 2 H(+) + UMP(2-) + 2 phosphate <-> UTP (3-) + 2 H2O in the intracellular. MNXR14429_i (EC 3.1.3.2, 3.6.1.29, 3.6.1.5), no gene assigned.
- H(+) + a 1,2-diacylglycerol-3-phosphate + CTP(3-) <-> diphosphate(3-) + a CDP-2,3,4-saturated-diacylglycerol in the intracellular. MNXR63932_i (EC 2.7.7.41), encoded by MetaCyc_GHBF_382_MONOMER or MetaCyc_GHBF_404_MONOMER or MetaCyc_GHBF_515_MONOMER.
- 2 H(+) + diphosphate(3-) + AMP + a [tRNAIle2]-2-lysidine34 <-> a [tRNAIle2]-cytidine34 + ATP + L-lysinium(1+) in the intracellular. MNXR63196_i (EC 6.3.4.19), encoded by MetaCyc_GHBF_718_MONOMER.
- a biotinylated [BCCP monomer] + diphosphate(3-) + AMP <-> a [biotin-carboxyl-carrier protein monomer] + ATP + biotin in the intracellular. MNXR20176_i (EC 6.3.4.15), encoded by MetaCyc_GHBF_1660_MONOMER or MetaCyc_GHBF_2893_MONOMER.
- H(+) + 2 phosphate <-> diphosphate(3-) + H2O in the intracellular. diphosphate phosphohydrolase (EC 3.6.1.1), encoded by MetaCyc_GHBF_1185_MONOMER or MetaCyc_GHBF_1606_MONOMER. KEGG R00004.
- diphosphate(3-) + AMP + MONOMER0-4166 + phosphate <-> carbamoyl phosphate(2-) + EG10487-MONOMER + ATP in the intracellular. MNXR24304_i (EC 2.1.3.-), encoded by MetaCyc_GHBF_2090_MONOMER.
- a carboxy-adenylated small subunit of molybdopterin synthase + diphosphate(3-) <-> a small subunit of molybdopterin synthase + ATP in the intracellular. MNXR21418_i (EC 2.7.7.80), no gene assigned.
- 2 a small subunit of molybdopterin synthase + molybdopterin(3-) <-> 2 a thiocarboxylated small subunit of molybdopterin synthase + precursor Z + H2O in the intracellular. MNXR63500_i (EC 2.8.1.12), no gene assigned.
- a carboxy-adenylated small subunit of molybdopterin synthase + an [L-cysteine desulfurase]-S-sulfanyl-L-cysteine <-> a thiocarboxylated small subunit of molybdopterin synthase + AMP + an L-cysteine desulfurase in the intracellular. MNXR22178_i (EC 2.8.1.11), no gene assigned.
- AMP + an L-cysteine desulfurase + a thiocarboxy-adenylated-[ThiS-Protein] <-> an [L-cysteine desulfurase]-S-sulfanyl-L-cysteine + a carboxy-adenylated-[ThiS sulfur-carrier protein] in the intracellular. MNXR22265_i, no gene assigned.
- L-cysteine zwitterion + an L-cysteine desulfurase <-> L-alanine zwitterion + an [L-cysteine desulfurase]-S-sulfanyl-L-cysteine in the intracellular. MNXR24160_i (EC 2.8.1.7), no gene assigned.
- L-cysteine zwitterion + a [ThiI sulfur-carrier protein]-L-cysteine <-> a [ThiI sulfur-carrier protein]-S-sulfanylcysteine + L-alanine zwitterion in the intracellular. MNXR49832_i (EC 2.8.1.7), encoded by MetaCyc_GHBF_378_MONOMER.
- a ThiI sulfur-carrier protein + AMP + a thiocarboxy-adenylated-[ThiS-Protein] <-> a [ThiI sulfur-carrier protein]-S-sulfanylcysteine + a carboxy-adenylated-[ThiS sulfur-carrier protein] in the intracellular. MNXR24016_i, no gene assigned.
- diphosphate(3-) + precursor Z <-> GTP in the intracellular. MNXR9544_i (EC 4.1.99.18), encoded by MetaCyc_GHBF_1357_MONOMER.
- Dimethylallyl diphosphate + polynucleotide <-> diphosphate(3-) + a tRNA containing N6-dimethylallyladenosine in the intracellular. MNXR63935_i (EC 2.5.1.75), encoded by MetaCyc_GHBF_1229_MONOMER.
- 2 Geranylgeranyl diphosphate <-> 2 diphosphate(3-) + all-trans-phytoene in the intracellular. geranylgeranyl-diphosphate:geranylgeranyl-diphosphate geranylgeranyltransferase (EC 2.5.1.-, 2.5.1.99), encoded by MetaCyc_GHBF_1765_MONOMER. KEGG R07916.
- 2 trans,trans,cis-Geranylgeranyl diphosphate <-> 2 diphosphate(3-) + 15-cis-phytoene in the intracellular. MNXR62927_i (EC 2.5.1.32), encoded by MetaCyc_GHBF_1765_MONOMER.
- H(+) + diphosphate(3-) + GTP <-> H(+) + guanosine 3'-diphosphate 5'-triphosphate + H2O in the intracellular. MNXR63945_i (EC 3.1.7.2), encoded by MetaCyc_GHBF_2410_MONOMER.
- diphosphate(3-) + CMP-N-acyl-beta-neuraminate <-> N-acylneuraminate + CTP(3-) in the intracellular. CTP:N-acylneuraminate cytidylyltransferase (EC 2.7.7.43), encoded by MetaCyc_GHBF_549_MONOMER or MetaCyc_GHBF_1513_MONOMER. KEGG R02599.
- 2 H2O + CTP(3-) <-> H(+) + 2 H(+) + CMP + 2 phosphate in the intracellular. MNXR9881_i (EC 3.6.1.5), no gene assigned.
- H(+) + ATP + ribonucleoside diphosphate <-> ribonucleoside triphosphate + ADP in the intracellular. ATP:nucleoside-diphosphate phosphotransferase (EC 2.7.4.6), encoded by MetaCyc_GHBF_352_MONOMER. KEGG R00331.
- 2 H(+) + S-adenosyl-L-homocysteine + cobalt-precorrin-6A <-> S-adenosyl-L-methionine + cobalt-precorrin-5B in the intracellular. MNXR9218_i (EC 2.1.1.195), no gene assigned.
- H2O + cobalt-precorrin-5A <-> H(+) + cobalt-precorrin-5B + acetaldehyde in the intracellular. MNXR9226_i (EC 3.7.1.12), no gene assigned.
- nitroethane + dioxygen <-> nitrite + acetaldehyde + MNXM9214_i in the intracellular. MNXR19333_i (EC 1.13.12.16), encoded by MetaCyc_GHBF_793_MONOMER.
- 4-fluoro-L-threonine zwitterion + acetaldehyde <-> L-threonine zwitterion + fluoroacetaldehyde in the intracellular. fluoroacetaldehyde:L-threonine aldehydetransferase (EC 2.2.1.8), no gene assigned. KEGG R07247.
- H2O + fluoroacetaldehyde + NAD(+) <-> 2 H(+) + NADH(2-) + fluoroacetate in the intracellular. fluoroacetaldehyde:NAD+ oxidoreductase (EC 1.2.1.69), no gene assigned. KEGG R07156.
- NADH(2-) + H2O <-> (6R)-6beta-hydroxy-1,4,5,6-tetrahydronicotinamide adenine dinucleotide in the intracellular. MNXR22349_i, no gene assigned.
- NADH(2-) + H2O <-> (6S)-6beta-hydroxy-1,4,5,6-tetrahydronicotinamide adenine dinucleotide in the intracellular. MNXR22348_i, no gene assigned.
- H(+) + NADH(2-) + a [2-oxoglutarate dehydrogenase E2 protein] N6-lipoyl-L-lysine <-> a [2-oxoglutarate dehydrogenase E2 protein] N6-dihydrolipoyl-L-lysine + NAD(+) in the intracellular. MNXR22917_i (EC 1.8.1.4), encoded by MetaCyc_GHBF_1833_MONOMER or MetaCyc_GHBF_2051_MONOMER.
- H(+) + NADH(2-) + an [apo BCAA dehydrogenase E2 protein] N6-lipoyl-L-lysine <-> an [apo BCAA dehydrogenase E2 protein] N6-dihydrolipoyl-L-lysine + NAD(+) in the intracellular. MNXR22918_i (EC 1.8.1.4), encoded by MetaCyc_GHBF_1833_MONOMER or MetaCyc_GHBF_2051_MONOMER.
- H(+) + NADH(2-) + a [lipoyl-carrier protein] N6-lipoyl-L-lysine <-> a [lipoyl-carrier protein] N6-dihydrolipoyl-L-lysine + NAD(+) in the intracellular. MNXR61473_i (EC 1.8.1.4), encoded by MetaCyc_GHBF_1833_MONOMER or MetaCyc_GHBF_2051_MONOMER.
- H(+) + NADH(2-) + lipoamide <-> (R)-dihydrolipoamide + NAD(+) in the intracellular. Dihydrolipoamide:NAD+ oxidoreductase (EC 1.8.1.4), encoded by MetaCyc_GHBF_1833_MONOMER or MetaCyc_GHBF_2051_MONOMER. KEGG R01698.
- fluoroacetaldehyde + glycerone phosphate <-> 5-fluoro-5-deoxy-d-ribulose-1-phosphate in the intracellular. MNXR21689_i, no gene assigned.
- 5-fluoro-5-deoxy-D-ribose-1-phosphate <-> 5-fluoro-5-deoxy-d-ribulose-1-phosphate in the intracellular. MNXR21688_i (EC 5.3.1.-), encoded by MetaCyc_GHBF_2112_MONOMER.
- 2 H2O + acetaldehyde <-> hydrogen peroxide + ethanol in the intracellular. MNXR1047_i (EC 1.11.1.6), encoded by MetaCyc_GHBF_107_MONOMER.
- ethanol + phosphate <-> ethyl phosphate(2-) + H2O in the intracellular. MNXR23435_i (EC 3.1.3.1), encoded by MetaCyc_GHBF_1733_MONOMER.
- 7 H(+) + nitrite + 6 a reduced c-type cytochrome <-> NH4(+) + 2 H2O + 6 ferricytochrome c in the intracellular. MNXR61471_i (EC 1.7.2.2), no gene assigned.
- 2 H2O + 2 ferricytochrome c <-> 2 a reduced c-type cytochrome + hydrogen peroxide in the intracellular. MNXR61915_i (EC 1.11.1.5), encoded by MetaCyc_GHBF_1787_MONOMER or MetaCyc_GHBF_1788_MONOMER.
- 2 H2O + 4 ferricytochrome c <-> 4 a reduced c-type cytochrome + dioxygen in the intracellular. MNXR61914_i (EC 1.9.3.1), encoded by MetaCyc_GHBF_2113_MONOMER or MetaCyc_GHBF_2114_MONOMER.
- 5,6,7,8-tetrahydrobiopterin + dioxygen + L-phenylalanine <-> 4a-hydroxytetrahydrobiopterin + L-tyrosine zwitterion in the intracellular. L-phenylalanine,tetrahydrobiopterin:oxygen oxidoreductase(4-hydroxylating) (EC 1.14.16.1), no gene assigned. KEGG R07211.
- 2 Fe(2+) + 2 dioxygen <-> 2 Fe(3+) + 2 superoxide in the intracellular. MNXR22215_i, no gene assigned.
- H(+) + Fe(2+) + hydrogen peroxide <-> Fe(3+) + H2O + hydroxyl in the intracellular. MNXR62621_i, no gene assigned.
- H(+) + 8-oxo-dGTP <-> dGTP(3-) + hydroxyl in the intracellular. MNXR62372_i, no gene assigned.
- H(+) + 8-oxo-GTP <-> GTP + hydroxyl in the intracellular. MNXR62371_i, no gene assigned.
- 2 H(+) + 2 superoxide <-> hydrogen peroxide + dioxygen in the intracellular. superoxide:superoxide oxidoreductase (EC 1.15.1.1), encoded by MetaCyc_GHBF_1568_MONOMER. KEGG R00275.
- H(+) + 2-iminoacetate + hydrogen peroxide <-> glycine + dioxygen in the intracellular. MNXR22261_i (EC 1.4.3.19), no gene assigned.
- H(+) + 2-hydroxy-5-carboxymuconate-6-semialdehyde <-> 3,4-dihydroxybenzoate + dioxygen in the intracellular. MNXR21085_i, no gene assigned.
- H(+) + 2-iminoacetate + H2O <-> NH4(+) + glyoxylate in the intracellular. MNXR62931_i (EC 1.4.3.19), no gene assigned.
- 4 H(+) + H2O + 4 porphobilinogen(1-) <-> 4 H(+) + 4 NH4(+) + hydroxymethylbilane in the intracellular. MNXR37222_i (EC 2.5.1.61), encoded by MetaCyc_GHBF_969_MONOMER.
- H2O + uroporphyrinogen III(8-) <-> hydroxymethylbilane in the intracellular. MNXR32575_i (EC 4.2.1.75), encoded by MetaCyc_GHBF_968_MONOMER.
- H(+) + S-adenosyl-L-homocysteine + cobalt-precorrin-3 <-> S-adenosyl-L-methionine + cobalt-precorrin-2 in the intracellular. MNXR37815_i (EC 2.1.1.151), no gene assigned.
- 4 H(+) + cobalt-precorrin-2 <-> precorrin-2(7-) + Co(2+) in the intracellular. MNXR63613_i (EC 4.99.1.3), no gene assigned.
- H(+) + S-adenosyl-L-homocysteine + N1-methylguanine9 in tRNA <-> guanine9 in tRNA + S-adenosyl-L-methionine in the intracellular. MNXR57541_i (EC 2.1.1.221), encoded by MetaCyc_GHBF_1519_MONOMER.
- H(+) + S-adenosyl-L-homocysteine + N1-methylguanine37 in tRNA <-> guanine37 in tRNA + S-adenosyl-L-methionine in the intracellular. MNXR57540_i (EC 2.1.1.228), encoded by MetaCyc_GHBF_1519_MONOMER.
- H(+) + S-adenosyl-L-homocysteine + a protein L-β-isoaspartate α-methyl ester <-> S-adenosyl-L-methionine + a [protein]-L-β-isoaspartate in the intracellular. MNXR19361_i (EC 2.1.1.77), encoded by MetaCyc_GHBF_2655_MONOMER.
- protein polypeptide chain <-> a peptide in the intracellular. MNXR61742_i (EC 3.4.11.15, 3.4.11.20, 3.4.11.21, 3.4.11.3, 3.4.11.6, 3.4.18.1, 3.4.21.-, 3.4.21.1, 3.4.21.10, 3.4.21.100, 3.4.21.102, 3.4.21.103, 3.4.21.106, 3.4.21.107, 3.4.21.108, 3.4.21.109, 3.4.21.112, 3.4.21.117, 3.4.21.118, 3.4.21.12, 3.4.21.19, 3.4.21.2, 3.4.21.20, 3.4.21.25, 3.4.21.26, 3.4.21.3, 3.4.21.34, 3.4.21.35, 3.4.21.36, 3.4.21.37, 3.4.21.39, 3.4.21.4, 3.4.21.48, 3.4.21.49, 3.4.21.50, 3.4.21.53, 3.4.21.57, 3.4.21.59, 3.4.21.61, 3.4.21.62, 3.4.21.63, 3.4.21.64, 3.4.21.65, 3.4.21.66, 3.4.21.67, 3.4.21.70, 3.4.21.71, 3.4.21.76, 3.4.21.78, 3.4.21.79, 3.4.21.80, 3.4.21.81, 3.4.21.82, 3.4.21.90, 3.4.21.91, 3.4.21.92, 3.4.21.93, 3.4.21.94, 3.4.21.96, 3.4.21.97, 3.4.21.99, 3.4.22.1, 3.4.22.10, 3.4.22.15, 3.4.22.16, 3.4.22.2, 3.4.22.25, 3.4.22.27, 3.4.22.3, 3.4.22.30, 3.4.22.31, 3.4.22.32, 3.4.22.33, 3.4.22.34, 3.4.22.35, 3.4.22.37, 3.4.22.38, 3.4.22.39, 3.4.22.41, 3.4.22.42, 3.4.22.43, 3.4.22.44, 3.4.22.46, 3.4.22.47, 3.4.22.48, 3.4.22.50, 3.4.22.51, 3.4.22.52, 3.4.22.6, 3.4.22.67, 3.4.22.7, 3.4.22.8, 3.4.23.1, 3.4.23.12, 3.4.23.16, 3.4.23.18, 3.4.23.19, 3.4.23.2, 3.4.23.20, 3.4.23.21, 3.4.23.22, 3.4.23.23, 3.4.23.24, 3.4.23.25, 3.4.23.26, 3.4.23.28, 3.4.23.29, 3.4.23.3, 3.4.23.30, 3.4.23.31, 3.4.23.32, 3.4.23.34, 3.4.23.40, 3.4.23.41, 3.4.23.42, 3.4.23.44, 3.4.23.47, 3.4.23.49, 3.4.23.5, 3.4.24.1, 3.4.24.11, 3.4.24.12, 3.4.24.15, 3.4.24.17, 3.4.24.18, 3.4.24.20, 3.4.24.21, 3.4.24.22, 3.4.24.23, 3.4.24.24, 3.4.24.25, 3.4.24.26, 3.4.24.27, 3.4.24.28, 3.4.24.29, 3.4.24.30, 3.4.24.31, 3.4.24.33, 3.4.24.34, 3.4.24.35, 3.4.24.36, 3.4.24.37, 3.4.24.38, 3.4.24.39, 3.4.24.40, 3.4.24.41, 3.4.24.42, 3.4.24.43, 3.4.24.44, 3.4.24.45, 3.4.24.46, 3.4.24.47, 3.4.24.48, 3.4.24.49, 3.4.24.50, 3.4.24.51, 3.4.24.52, 3.4.24.53, 3.4.24.54, 3.4.24.6, 3.4.24.60, 3.4.24.61, 3.4.24.62, 3.4.24.63, 3.4.24.65, 3.4.24.66, 3.4.24.67, 3.4.24.69, 3.4.24.72, 3.4.24.73, 3.4.24.74, 3.4.24.78, 3.4.24.81, 3.4.24.83, 3.4.24.85, 3.4.25.1, 5.3.4.1), encoded by MetaCyc_GHBF_2427_MONOMER or MetaCyc_GHBF_1815_MONOMER or MetaCyc_GHBF_27_MONOMER or MetaCyc_GHBF_1391_MONOMER or MetaCyc_GHBF_1394_MONOMER or MetaCyc_GHBF_1526_MONOMER or MetaCyc_GHBF_2080_MONOMER.
- H2O + peptidoglycan <-> N-acetylmuramate + a peptide in the intracellular. MNXR61806_i (EC 3.4.24.32, 3.5.1.28), encoded by MetaCyc_GHBF_2894_MONOMER.
- H2O + a peptide with a leader sequence <-> a leader sequence + a peptide in the intracellular. MNXR61786_i (EC 3.4.21.89), encoded by MetaCyc_GHBF_1818_MONOMER.
- H2O + a O-sialoglycoprotein <-> a peptide in the intracellular. MNXR61809_i (EC 3.4.24.57), encoded by MetaCyc_GHBF_232_MONOMER.
- H2O + a peptide <-> an L-amino acid + a peptide in the intracellular. MNXR61739_i (EC 3.4.11.1, 3.4.11.14, 3.4.11.16, 3.4.11.9, 3.4.16.5, 3.4.17.1, 3.4.17.18, 3.4.17.19), encoded by MetaCyc_GHBF_1534_MONOMER.
- a DNA containing 6-O-methylguanine + peptidyl-cysteine <-> DNA (without 6-O-methylguanine) + a protein-S-methyl-L-cysteine in the intracellular. MNXR61487_i (EC 2.1.1.63), encoded by MetaCyc_GHBF_887_MONOMER or MetaCyc_GHBF_1134_MONOMER or MetaCyc_GHBF_1232_MONOMER.
- a 5,10-methylene-tetrahydrofolate + ATP + L-glutamate <-> a 5,10-methylene-tetrahydrofolate + ADP + phosphate in the intracellular. MNXR37935_i (EC 6.3.2.17), encoded by MetaCyc_GHBF_438_MONOMER.
- ATP + an N10-formyl-tetrahydrofolate + L-glutamate <-> ADP + an N10-formyl-tetrahydrofolate + phosphate in the intracellular. MNXR37110_i (EC 6.3.2.17), encoded by MetaCyc_GHBF_438_MONOMER.
- 5,10-methenyl-tetrahydropteroyl-[γ-Glu](n) + H2O <-> an N10-formyl-tetrahydrofolate in the intracellular. MNXR22733_i (EC 3.5.4.9), encoded by MetaCyc_GHBF_1233_MONOMER.
- a tetrahydrofolate-glutamate + ATP + L-glutamate <-> a tetrahydrofolate-glutamate + ADP + phosphate in the intracellular. MNXR37108_i (EC 6.3.2.17), encoded by MetaCyc_GHBF_438_MONOMER.
- L-glutamate + N-acetylglutaminylglutamine amide <-> L-glutamine zwitterion + N-acetylglutaminylglutamine in the intracellular. MNXR63001_i, encoded by MetaCyc_GHBF_1795_MONOMER or MetaCyc_GHBF_1945_MONOMER.
- 2-Hydroxymuconate semialdehyde + CO(2) <-> H(+) + H(+) + 2-hydroxy-5-carboxymuconate-6-semialdehyde in the intracellular. MNXR62231_i, no gene assigned.
- H(+) + ascorbate + L-dehydroascorbate <-> 2 Ascorbate radical in the intracellular. MNXR57496_i (EC 1.11.1.11), no gene assigned.
- 2 H2O + 2 Ascorbate radical <-> 2 H(+) + 2 ascorbate + hydrogen peroxide in the intracellular. MNXR56782_i (EC 1.11.1.11), no gene assigned.
- H(+) + 2 ascorbate + hydrogen peroxide <-> ascorbate + 2 H2O + L-dehydroascorbate in the intracellular. MNXR22154_i (EC 1.11.1.11), no gene assigned.